One subsystem of 455432.5 (emmamglass/ProbioticsAndWomensHealth), a genome-scale metabolic model of Nocardia terpenica: 10 reactions and 8 genes.
The model file names no subsystems; reactions are grouped by the subsystem or pathway that their identifiers have in BiGG, VMH, KEGG or MetaCyc, so a group may be only a fragment of its pathway.
Identifiers like ntp:CRH09_20740 are KEGG genes, often of other species, which seem to stand in for this genome's matching genes.

1. 3-fluorocatechol:oxygen 1,2-oxidoreductase, EC 1.13.11.1
   3-Fluorocatechol + O2 <=> 2-Fluoro-cis,cis-muconate + 2 H+  (cytosol)
   Genes: ntp:CRH09_20740

2. 4-fluorocatechol:oxygen 1,2-oxidoreductase, EC 1.13.11.1
   4-Fluorocatechol + O2 <=> 3-Fluoro-cis,cis-muconate + 2 H+  (cytosol)
   Genes: ntp:CRH09_20740

3. 4-fluorobenzoate,NADH:oxygen oxidoreductase (1,2-hydroxylating), EC 1.14.12.10
   4-Fluorobenzoate + NADH + O2 + H+ <=> 4-Fluorocyclohexadiene-cis,cis-1,2-diol-1-carboxylate + NAD  (cytosol)
   Genes: rhu:A3Q40_00994

4. 2-fluorobenzoate,NADH:oxygen oxidoreductase (1,2-hydroxylating), EC 1.14.12.10
   2-Fluorobenzoate + NADH + O2 + H+ <=> 2-Fluorocyclohexadiene-cis,cis-1,2-diol-1-carboxylate + NAD  (cytosol)
   Genes: rhu:A3Q40_00994

5. 3-fluorobenzoate,NADH:oxygen oxidoreductase (1,2-hydroxylating), EC 1.14.12.10
   3-Fluorobenzoate + NADH + O2 + H+ <=> 3-Fluorocyclohexadiene-cis,cis-1,2-diol-1-carboxylate + NAD  (cytosol)
   Genes: rhu:A3Q40_00994

6. 2-fluorobenzoate,NADH:oxygen oxidoreductase (1,2-hydroxylating), EC 1.14.12.10
   NADH + O2 + H+ + 2-Fluorobenzoate <=> 6-Fluorocyclohexadiene-cis,cis-1,2-diol-1-carboxylate + NAD  (cytosol)
   Genes: rhu:A3Q40_00994

7. 3-fluorobenzoate,NADH:oxygen oxidoreductase (1,2-hydroxylating), EC 1.14.12.10
   NADH + O2 + H+ + 3-Fluorobenzoate <=> 5-Fluorocyclohexadiene-cis,cis-1,2-diol-1-carboxylate + NAD  (cytosol)
   Genes: rhu:A3Q40_00994

8. 5-fluoromuconolactone lactonohydrolase, EC 3.1.1.45
   5-Fluoromuconolactone + H2O <=> F- + 2 H+ + Maleylacetate  (cytosol)
   Genes: ntp:CRH09_07205 or ntp:CRH09_01050 or kbs:EPA93_11785 or ntp:CRH09_19430 or ntp:CRH09_16125

9. 4-fluoromuconolactone lactonohydrolase, EC 3.1.1.45
   4-Fluoromuconolactone + H2O <=> 2 H+ + F- + Maleylacetate  (cytosol)
   Genes: ntp:CRH09_07205 or ntp:CRH09_01050 or kbs:EPA93_11785 or ntp:CRH09_19430 or ntp:CRH09_16125

10. 2-maleylacetate:NAD+ oxidoreductase, EC 1.3.1.32
   2-Bromomaleylacetate + NADH <=> NAD + HBr + Maleylacetate  (cytosol)
   Genes: ntp:CRH09_29775

Genes: ntp:CRH09_20740, rhu:A3Q40_00994, ntp:CRH09_07205, ntp:CRH09_01050, kbs:EPA93_11785, ntp:CRH09_19430, ntp:CRH09_16125, ntp:CRH09_29775

Subsystem: Fluorobenzoate degradation